Organism: Bos taurus
Category: Metabolite Pathway / Metabolic
Propagated by homology from SMP0032446

Reactions among these elements:
1. Dihydroxyacetone phosphate + NADH => Glycerol 3-phosphate + NAD; catalyst: Glycerol-3-phosphate dehydrogenase [NAD(+)], cytoplasmic (GPD1)
2. Tetradecanoyl-CoA  + Glycerol 3-phosphate => Coenzyme A + LysoPA(14:0/0:0); catalyst: Glycerol-3-phosphate acyltransferase (GNPAT), glycerol-3-phosphate acyltransferase
3. LysoPA(14:0/0:0) + Eicosadienoyl-CoA => Coenzyme A + PA(14:0/20:2(11Z,14Z)); catalyst: 1-Acyl-sn-glycerol-3-phosphate acyltransferase (AGPAT1)
4. PA(14:0/20:2(11Z,14Z)) + Water => DG(14:0/20:2(11Z,14Z)/0:0) + Phosphate; catalyst: Phosphatidate phosphatase
5. DG(14:0/20:2(11Z,14Z)/0:0) + γ-Linolenoyl-CoA => TG(14:0/20:2(11Z,14Z)/18:3(6Z,9Z,12Z)) + Coenzyme A; catalyst: Diacylglycerol O-acyltransferase

Proteins:
Glycerol-3-phosphate dehydrogenase [NAD(+)], cytoplasmic (GPD1, Q5EA88)

Metabolites:
Coenzyme A; DG(14:0/20:2(11Z,14Z)/0:0); Dihydroxyacetone phosphate; Eicosadienoyl-CoA; Glycerol 3-phosphate; Hydrogen Ion; LysoPA(14:0/0:0); NAD; NADH; PA(14:0/20:2(11Z,14Z)); Phosphate; Tetradecanoyl-CoA ; TG(14:0/20:2(11Z,14Z)/18:3(6Z,9Z,12Z)); Water; γ-Linolenoyl-CoA

Summary:
A triglyceride (TG, triacylglycerol, TAG, or triacylglyceride) is an ester derived from glycerol and three fatty acids. Triglycerides are the main constituents of body fat in humans and other animals, as well as vegetable fat. They are also present in the blood to enable the bidirectional transference of adipose fat and blood glucose from the liver, and are a major component of human skin oils. (Wikipedia) De novo biosynthesis of triglycerides is also known as the phosphatidic acid pathway, and it is mainly associated with the liver and adipose tissue. All membrane-localized enzymes are coloured dark green in the image. First, dihydroxyacetone phosphate (or glycerone phosphate) from glycolysis is used by the cytosolic enzyme glycerol-3-phosphate dehydrogenase [NAD(+)] to synthesize sn-glycerol 3-phosphate. Second, the mitochondrial outer membrane enzyme glycerol-3-phosphate acyltransferase esterifies an acyl-group to the sn-1 position of sn-glycerol 3-phosphate to form 1-acyl-sn-glycerol 3-phosphate (lysophosphatidic acid or LPA). The next three steps are localized to the endoplasmic reticulum membrane. The enzyme 1-acyl-sn-glycerol-3-phosphate acyltransferase converts LPA into phosphatidic acid (1,2-diacyl-sn-glycerol 3-phosphate) by esterifying an acyl-group to the sn-2 position of the glycerol backbone. Next, magnesium-dependent phosphatidate phosphatase catalyzes the conversion of phosphatidic acid into diacylglycerol. Last, the enzyme diacylglycerol O-acyltransferase synthesizes triacylglycerol from diacylglycerol and a fatty acyl-CoA.

References:
PMID 16305752, PMID 16276094, PMID 11860120, PMID 19393038, PMID 11827942, PMID 12077321

Pathway: De Novo Triacylglycerol Biosynthesis TG(14:0/20:2(11Z,14Z)/18:3(6Z,9Z,12Z)) (SMP0159098)